# De Novo Triacylglycerol Biosynthesis TG(18:3(6Z,9Z,12Z)/20:3(5Z,8Z,11Z)/20:5(5Z,8Z,11Z,14Z,17Z)) (SMP0086309, PW087328)

Organism: Caenorhabditis elegans
Category: Metabolite Pathway / Metabolic

## Steps
1. NADH + Dihydroxyacetone phosphate + Hydrogen Ion => NAD + Glycerol 3-phosphate; catalyst: Glycerol-3-phosphate dehydrogenase [NAD(+)], cytoplasmic (gpdh-2)
2. gamma-Linolenoyl-CoA + Glycerol 3-phosphate => Coenzyme A + LPA(18:3(6Z,9Z,12Z)/0:0); catalyst: Probable glycerol-3-phosphate acyltransferase, mitochondrial (acl-6)
3. Transport: LPA(18:3(6Z,9Z,12Z)/0:0) [Mitochondrial Outer Membrane] => LPA(18:3(6Z,9Z,12Z)/0:0) [Endoplasmic Reticulum Membrane]
4. LPA(18:3(6Z,9Z,12Z)/0:0) + Meadoyl-CoA => Coenzyme A + PA(18:3(6Z,9Z,12Z)/20:3(5Z,8Z,11Z)); catalyst: Putative 1-acyl-sn-glycerol-3-phosphate acyltransferase acl-1 (acl-1)
5. Water + PA(18:3(6Z,9Z,12Z)/20:3(5Z,8Z,11Z)) => DG(18:3(6Z,9Z,12Z)/20:3(5Z,8Z,11Z)/0:0) + Phosphate; catalyst: LiPIN (Mammalian lipodystrophy associated) homolog (lpin-1)
6. DG(18:3(6Z,9Z,12Z)/20:3(5Z,8Z,11Z)/0:0) + Eicosapentaenoyl-CoA => Coenzyme A + TG(18:3(6Z,9Z,12Z)/20:3(5Z,8Z,11Z)/20:5(5Z,8Z,11Z,14Z,17Z)); catalyst: O-acyltransferase (mboa-2)

## Linked pathways
Glycolysis via Dihydroxyacetone phosphate

## Proteins
Probable glycerol-3-phosphate dehydrogenase 2 (gpdh-2, P34517); O-acyltransferase (mboa-2, Q9NCE1); LiPIN (Mammalian lipodystrophy associated) homolog (lpin-1, Q9XXT5); Putative 1-acyl-sn-glycerol-3-phosphate acyltransferase acl-1 (acl-1, Q93841); Probable glycerol-3-phosphate acyltransferase, mitochondrial (acl-6, Q22949)

## Metabolites
Coenzyme A; DG(18:3(6Z,9Z,12Z)/20:3(5Z,8Z,11Z)/0:0); Dihydroxyacetone phosphate; Eicosapentaenoyl-CoA; Glycerol 3-phosphate; Hydrogen Ion; LPA(18:3(6Z,9Z,12Z)/0:0); Meadoyl-CoA; NAD; NADH; PA(18:3(6Z,9Z,12Z)/20:3(5Z,8Z,11Z)); Phosphate; TG(18:3(6Z,9Z,12Z)/20:3(5Z,8Z,11Z)/20:5(5Z,8Z,11Z,14Z,17Z)); Water; gamma-Linolenoyl-CoA

## Description
A triglyceride (TG, triacylglycerol, TAG, or triacylglyceride) is an ester derived from glycerol and three fatty acids. Triglycerides are the main constituents of body fat in humans and other animals, as well as vegetable fat (Wikipedia). De novo biosynthesis of triglycerides is also known as the phosphatidic acid pathway. All membrane-localized enzymes are coloured dark green in the image. First, dihydroxyacetone phosphate (or glycerone phosphate) from glycolysis is used by the cytoplasmic enzyme glycerol-3-phosphate dehydrogenase [NAD(+)] to synthesize sn-glycerol 3-phosphate. Second, the mitochondrial outer membrane enzyme glycerol-3-phosphate acyltransferase esterifies an acyl-group to the sn-1 position of sn-glycerol 3-phosphate to form 1-acyl-sn-glycerol 3-phosphate (lysophosphatidic acid or LPA). The next three steps are localized to the endoplasmic reticulum membrane. The enzyme 1-acyl-sn-glycerol-3-phosphate acyltransferase converts LPA into phosphatidic acid (1,2-diacyl-sn-glycerol 3-phosphate) by esterifying an acyl-group to the sn-2 position of the glycerol backbone. Next, phosphatidate phosphatase catalyzes the conversion of phosphatidic acid into diacylglycerol. Last, the enzyme diacylglycerol O-acyltransferase synthesizes triacylglycerol from diacylglycerol and a fatty acyl-CoA.

## References
PMID 8944226, PMID 28978773, PMID 26121959, PMID 7906398, PMID 9851916, PMID 11171173